One subsystem of Path2Models BMID000000140680, a genome-scale metabolic model of Porphyromonas gingivalis (strain TDC60): 13 reactions and 13 genes.
The model assigns no subsystems; reactions are grouped by the KEGG pathway of their KEGG reaction, so a group may be only a fragment of its pathway. Arrows are two-way because the pipeline did not curate directions.

- succinyl-CoA(5-) <-> (R)-methylmalonyl-CoA(5-) in the intracellular. (R)-Methylmalonyl-CoA CoA-carbonylmutase (EC 5.4.99.2), encoded by PGTDC60_0641 or PGTDC60_0642.
- (R)-methylmalonyl-CoA(5-) <-> (S)-methylmalonyl-CoA(5-) in the intracellular. Methylmalonyl-CoA epimerase (EC 5.1.99.1), encoded by PGTDC60_0686.
- H2O + L-isoleucine zwitterion + dioxygen <-> NH4(+) + hydrogen peroxide + (S)-3-methyl-2-oxovalerate in the intracellular. L-Isoleucine:oxygen oxidoreductase (deaminating) (EC 1.4.3.2), encoded by PGTDC60_2190.
- 2-oxoglutarate + L-isoleucine zwitterion <-> (S)-3-methyl-2-oxovalerate + L-glutamate in the intracellular. L-Isoleucine:2-oxoglutarate aminotransferase (EC 2.6.1.42, 2.6.1.67), encoded by PGTDC60_2190 or MetaCyc_GJTB_2245_MONOMER.
- 2 H(+) + (S)-3-methyl-2-oxovalerate + Thiamine diphosphate <-> CO(2) + 2-Methyl-1-hydroxybutyl-TPP in the intracellular. R07603 (EC 1.2.4.4), encoded by PGTDC60_1921.
- H(+) + [Dihydrolipoyllysine-residue (2-methylpropanoyl)transferase] S-(2-methylbutanoyl)dihydrolipoyllysine + Thiamine diphosphate <-> 2-Methyl-1-hydroxybutyl-TPP + Enzyme N6-(lipoyl)lysine in the intracellular. R07604 (EC 1.2.4.4), encoded by PGTDC60_1921.
- H(+) + NADH(2-) + Enzyme N6-(lipoyl)lysine <-> dihydrolipoylprotein + NAD(+) in the intracellular. enzyme N6-(dihydrolipoyl)lysine:NAD+ oxidoreductase (EC 1.8.1.4), encoded by PGTDC60_1921 or PGTDC60_0078 or PGTDC60_0079 or PGTDC60_0081 or PGTDC60_0082 or PGTDC60_1549 or PGTDC60_1550.
- dihydrolipoylprotein + 2-methylbutanoyl-CoA <-> CoA + [Dihydrolipoyllysine-residue (2-methylpropanoyl)transferase] S-(2-methylbutanoyl)dihydrolipoyllysine in the intracellular. (S)-2-methylbutanoyl-CoA:enzyme N6-(dihydrolipoyl)lysine S-(2-methylbutanoyl)transferase (EC 2.3.1.168), encoded by PGTDC60_1921.
- H(+) + NADH(2-) + NH4(+) + 4-methyl-2-oxopentanoate <-> L-leucine zwitterion + H2O + NAD(+) in the intracellular. L-leucine:NAD+ oxidoreductase (deaminating) (EC 1.4.1.9), encoded by PGTDC60_2190.
- 4-methyl-2-oxopentanoate + L-glutamate <-> L-leucine zwitterion + 2-oxoglutarate in the intracellular. L-Leucine:2-oxoglutarate aminotransferase (EC 2.6.1.42, 2.6.1.6, 2.6.1.67), encoded by PGTDC60_2190 or MetaCyc_GJTB_2245_MONOMER.
- 3-methyl-2-oxobutanoate + L-glutamate <-> L-valine zwitterion + 2-oxoglutarate in the intracellular. L-Valine:2-oxoglutarate aminotransferase (EC 2.6.1.42, 2.6.1.6), encoded by PGTDC60_2190 or MetaCyc_GJTB_2245_MONOMER.
- H(+) + NADH(2-) + NH4(+) + 3-methyl-2-oxobutanoate <-> L-valine zwitterion + H2O + NAD(+) in the intracellular. L-Valine:NAD+ oxidoreductase(deaminating) (EC 1.4.1.23, 1.4.1.9), encoded by PGTDC60_2190.
- H(+) + CO(2) + reduced ferredoxin + isobutyryl-CoA <-> CoA + oxidized ferredoxin + 3-methyl-2-oxobutanoate in the intracellular. 3-methyl-2-oxobutanoate:ferredoxin oxidoreductase (decarboxylating;CoA-2-methylpropanoylating) (EC 1.2.7.7), encoded by MetaCyc_GJTB_82_MONOMER.

Genes: PGTDC60_1921, PGTDC60_0078, PGTDC60_0079, PGTDC60_0081, PGTDC60_0082, PGTDC60_1549, PGTDC60_1550, PGTDC60_2190, MetaCyc_GJTB_2245_MONOMER, PGTDC60_0641, PGTDC60_0642, PGTDC60_0686, MetaCyc_GJTB_82_MONOMER

Subsystem: Valine, leucine and isoleucine degradation